One subsystem of KBase model GCF_000017265.1, a genome-scale metabolic model of Phenylobacterium zucineum HLK1: 7 reactions and 7 genes.
The model file names no subsystems; reactions are grouped by the subsystem or pathway that their identifiers have in BiGG, VMH, KEGG or MetaCyc, so a group may be only a fragment of its pathway.

- NAD + CoA + 3-Oxo-2-methylpropanoate <-> NADH + CO2 + Propionyl-CoA in the cytosol. 2-Methyl-3-oxopropanoate:NAD+ oxidoreductase (CoA-propanoylating) (EC 1.2.1.27), encoded by PHZ_RS01120 and PHZ_RS10955.
- Phosphate + Propionyl-CoA <-> CoA + Propionyl phosphate in the cytosol. propanoyl-CoA:phosphate propanoyltransferase (EC 2.3.1.-, 2.3.1.222, 2.3.1.8), encoded by PHZ_RS20530 and PHZ_RS19990.
- ATP + Propionate <-> ADP + Propionyl phosphate in the cytosol. ATP:propanoate phosphotransferase (EC 2.7.2.1, 2.7.2.15), encoded by PHZ_RS19755 and PHZ_RS20665.
- ATP + CoA + Propionate <-> ADP + Phosphate + Propionyl-CoA in the cytosol. Propanoate:CoA ligase (ADP-forming) (EC 6.2.1.13), encoded by PHZ_RS15660.
- PPi + Propionyladenylate -> ATP + Propionate in the cytosol. ATP:propanoate adenylyltransferase (EC 6.2.1.1, 6.2.1.17), encoded by PHZ_RS15660.
- CoA + Propionyladenylate -> AMP + H+ + Propionyl-CoA in the cytosol. Propionyladenylate:CoA propionyltransferase (EC 6.2.1.1, 6.2.1.17), encoded by PHZ_RS15660.
- CoA + 2-Oxobutyrate -> Formate + Propionyl-CoA in the cytosol. propanoyl-CoA:formate C-propanoyltransferase (EC 2.3.1.-, 2.3.1.54), no gene assigned.

Subsystem: Propanoate metabolism